411467.62 (emmamglass/ProbioticsAndWomensHealth): Carbon fixation in photosynthetic organisms
Organism: Pseudoflavonifractor capillosus ATCC 29799
4 reactions and 6 genes.
The model file names no subsystems; reactions are grouped by the subsystem or pathway that their identifiers have in BiGG, VMH, KEGG or MetaCyc, so a group may be only a fragment of its pathway.
The model names genes by KEGG entries, such as apv:Apar_0129. These are probably homologs, not this organism's own genes.

1. Transketolase, Putative, EC 2.2.1.1
   D-fructose-6-phosphate + Glyceraldehyde3-phosphate ⇌ D-Xylulose5-phosphate + D-Erythrose4-phosphate  (cytosol)
   Genes: ibu:IB211_00796c or ibu:IB211_00797c or apv:Apar_0129

2. Sedoheptulose 1,7-Bisphosphate D-Glyceraldehyde-3-Phosphate-Lyase, EC 4.1.2.-, 4.1.2.13
   Glycerone-phosphate + D-Erythrose4-phosphate ⇌ Sedoheptulose 1,7-bisphosphate  (cytosol)
   Genes: obj:EIO64_00250

3. ATP:sedoheptulose 7-phosphate, EC 2.7.1.14
   beta-D-Sedoheptulose + ATP ⇌ ADP + H+ + Sedoheptulose7-phosphate  (cytosol)
   Genes: coh:EAV92_06140

4. D-fructose-6-phosphate D-erythrose-4-phosphate-lyase (adding phosphate, acetyl-phosphate-forming), EC 4.1.2.22
   6-O-phosphonato-beta-D-fructofuranose + Phosphate → H2O + Acetylphosphate + D-Erythrose4-phosphate  (cytosol)
   Genes: fpla:A4U99_07385